AGORA2 Staphylococcus aureus M0171: Tryptophan metabolism
Organism: Staphylococcus aureus M0171
9 reactions and 14 genes.

1. Acetyl Coenzyme A C-Acetyltransferase (ACACT1r), EC 2.3.1.9
   2 Acetyl-CoA <=> Acetoacetyl-CoA + CoA  (cytosol)
   Genes: (B953_RS08660 or B953_RS09790 or B953_RS08065) or (B953_RS08660 or B953_RS09790)

2. anthranilate synthase (ANS), EC 4.1.3.27
   chorismate + L-glutamine => anthranilate + L-glutamate + H+ + Pyruvate  (cytosol)
   Genes: 1224920.3.1889_1.peg or 1224920.3.1890_2.peg

3. anthranilate phosphoribosyltransferase (ANPRT), EC 2.4.2.18
   anthranilate + 5-Phospho-alpha-D-ribose 1-diphosphate => Diphosphate + N-(5-Phospho-D-ribosyl)anthranilate  (cytosol)
   Genes: 1224920.3.1891_5.peg

4. phosphoribosylanthranilate isomerase (PRAI), EC 5.3.1.24
   N-(5-Phospho-D-ribosyl)anthranilate <=> 1-(2-Carboxyphenylamino)-1-deoxy-D-ribulose 5-phosphate  (cytosol)
   Genes: 1224920.3.1893_6.peg

5. indole-3-glycerol-phosphate synthase (IGPS), EC 4.1.1.48
   1-(2-Carboxyphenylamino)-1-deoxy-D-ribulose 5-phosphate + H+ => C-(3-Indolyl)-glycerol 3-phosphate + CO2 + H2O  (cytosol)
   Genes: 1224920.3.1892_9.peg

6. tryptophan synthase (indoleglycerol phosphate) (TRPS1), EC 4.2.1.20
   C-(3-Indolyl)-glycerol 3-phosphate + L-serine => Glyceraldehyde 3-phosphate + H2O + L-tryptophan  (cytosol)
   Genes: 1224920.3.1894_11.peg or 1224920.3.1895_10.peg

7. (1S,2R)-1-C-(indol-3-yl)glycerol 3-phosphate (TRPS3r), EC 4.2.1.20
   C-(3-Indolyl)-glycerol 3-phosphate <=> Glyceraldehyde 3-phosphate + Indole  (cytosol)
   Genes: B953_RS13630 and B953_RS13625

8. tryptophan synthase (indole) (TRPS2), EC 4.2.1.122, 4.2.1.20
   Indole + L-serine => H2O + L-tryptophan  (cytosol)
   Genes: B953_RS13625 and B953_RS13630

9. anthranilate synthase 2 (ANS2), EC 4.1.3.27
   chorismate + Ammonium => anthranilate + H2O + H+ + Pyruvate  (cytosol)
   Genes: B953_RS13600 and B953_RS13605

Genes: B953_RS08660, B953_RS09790, B953_RS08065, 1224920.3.1891_5.peg, 1224920.3.1889_1.peg, 1224920.3.1890_2.peg, B953_RS13600, B953_RS13605, 1224920.3.1892_9.peg, 1224920.3.1893_6.peg, 1224920.3.1894_11.peg, 1224920.3.1895_10.peg, B953_RS13625, B953_RS13630